iHsaEC21_CLEAN_with_HMPV_VBOF (MSBIDynamics/HMPV-Host-VBOF): Lysine degradation
Organism: an organism or community that the file does not name
12 reactions and 16 genes.
The model file names no subsystems; reactions are grouped by the subsystem or pathway that their identifiers have in BiGG, VMH, KEGG or MetaCyc, so a group may be only a fragment of its pathway.

1. ALLYSINE-DEHYDROG-RXN (ALLYSINE_45_DEHYDROG_45_RXN), EC 1.2.1.31
   (S)-2-amino-6-oxohexanoate + H2O + NAD+ <-> L-2-aminoadipate + 2 H+ + NADH  (CCO-CYTOSOL)
   Genes: AASDHPPT [HS14278]

2. 1.2.1.31-RXN (1_46_2_46_1_46_31_45_RXN)
   (S)-2-amino-6-oxohexanoate + NAD(P)+ + H2O <-> L-2-aminoadipate + NAD(P)H + 2 H+  (CCO-CYTOSOL)
   Genes: AASDHPPT [HS14278] or ALDH7A1 [HS09157]

3. RXN-8166 (RXN_45_8166), EC 1.5.1.1
   1-piperideine-2-carboxylate + NAD(P)H + 2 H+ <-> L-pipecolate + NAD(P)+  (CCO-CYTOSOL)
   Genes: CRYM [HS02488]

4. 1.2.1.47-RXN (1_46_2_46_1_46_47_45_RXN)
   H2O + 4-trimethylammoniobutanal + NAD+ <-> gamma-butyrobetaine + NADH + 2 H+  (CCO-CYTOSOL)
   Genes: ALDH9A1 [HS06992]

5. 1.14.11.1-RXN (1_46_14_46_11_46_1_45_RXN)
   gamma-butyrobetaine + oxygen + 2-Oxoglutarate <-> CO2 + L-carnitine + 2 Succinate  (CCO-CYTOSOL)
   Genes: BBOX1 [HS05246]

6. TRIMETHYLLYSINE-DIOXYGENASE-RXN (TRIMETHYLLYSINE_45_DIOXYGENASE_45_RXN), EC 1.14.11.8
   N6,N6,N6-trimethyl-L-lysine + oxygen + 2-Oxoglutarate <-> CO2 + 3-hydroxy-N6,N6,N6-trimethyl-L-lysine + Succinate  (CCO-CYTOSOL)
   Genes: TMLHE [HS08089]

7. HYDROXYLYSINE-KINASE-RXN (HYDROXYLYSINE_45_KINASE_45_RXN), EC 2.7.1.81
   5-hydroxy-L-lysine + GTP <-> (5R)-5-phosphooxy-L-lysine + H+ + GDP  (CCO-CYTOSOL)
   Genes: HYKK [G66_46200]

8. 2.8.3.9-RXN (2_46_8_46_3_46_9_45_RXN)
   butanoyl-CoA + Acetoacetate <-> butanoate + Acetoacetyl-CoA  (CCO-CYTOSOL)
   Genes: ARCN1 [HS01812] or COPB2 [G66_47146] or COPB1 [HS05242] or COPG [HS11663] or COPA [HS04554] or GOLPH3 [HS12794]

9. GLUTARYL-COA-DEHYDROGENASE-RXN (GLUTARYL_45_COA_45_DEHYDROGENASE_45_RXN), EC 1.3.8.6
   an oxidized electron-transfer flavoprotein + glutaryl-CoA + 2 H+ <-> CO2 + crotonyl-CoA + a reduced electron-transfer flavoprotein  (CCO-CYTOSOL)
   Genes: GCDH [HS02769]

10. L-PIPECOLATE-OXIDASE-RXN (L_45_PIPECOLATE_45_OXIDASE_45_RXN), EC 1.5.3.7
   L-pipecolic acid; piperidine-2-carboxylic acid + oxygen <-> hydrogen peroxide + H+ + 2,3,4,5-Tetrahydropyridine-2-carboxylate  (CCO-PEROX-LUM)
   Genes: PIPOX [HS11411]

11. 1.5.1.8-RXN (1_46_5_46_1_46_8_45_RXN)
   NADPH + L-Lysine + 2-Oxoglutarate + H+ <-> H2O + L-saccharopine + NADP+  (CCO-MIT-LUM)
   Genes: AASS [HS00244]

12. 1.5.1.9-RXN (1_46_5_46_1_46_9_45_RXN)
   H2O + L-saccharopine + NAD+ <-> L-Glutamate + (S)-2-amino-6-oxohexanoate + NADH + H+  (CCO-MIT-LUM)